miBC2022_Adlercreutzia_aquisgranensis_DSM108611-draft (thh32/MiMiC2): L-arginine biosynthesis III (via N-acetyl-L-citrulline)
Organism: an organism or community that the file does not name
11 reactions and 10 genes.

reaction | equation | compartment | EC | gene rule | PMID
rxn00189_c0: L-Glutamine amidohydrolase | H2O + L-Glutamine -> L-Glutamate + NH3 | cytosol | 6.3.5.5, 2.7.2.9 | (NODE_10_length_132925_cov_366.674018_63956_67171 and NODE_10_length_132925_cov_366.674018_62672_63877) or NODE_2_length_231501_cov_405.541759_212939_214654 | -
rxn00192_c0: Acetyl-CoA:L-glutamate N-acetyltransferase | L-Glutamate + Acetyl-CoA -> H+ + CoA + N-Acetyl-L-glutamate | cytosol | 2.3.1.1 | NODE_13_length_92717_cov_381.078314_38818_37613 | -
rxn01917_c0: ATP:N-acetyl-L-glutamate 5-phosphotransferase | ATP + N-Acetyl-L-glutamate <-> ADP + n-acetylglutamyl-phosphate | cytosol | 2.7.2.8 | NODE_13_length_92717_cov_381.078314_37565_36750 | -
rxn02465_c0: N-acetyl-L-glutamate-5-semialdehyde:NADP+ 5-oxidoreductase (phosphrylating) | Phosphate + NADP + 2-Acetamido-5-oxopentanoate <-> H+ + NADPH + n-acetylglutamyl-phosphate | cytosol | 1.2.1.38 | NODE_13_length_92717_cov_381.078314_40080_39034 | -
rxn01637_c0: N2-Acetyl-L-ornithine:2-oxoglutarate aminotransferase | 2-Oxoglutarate + N-Acetylornithine <-> L-Glutamate + 2-Acetamido-5-oxopentanoate | cytosol | 2.6.1.11, 2.6.1.69 | NODE_13_length_92717_cov_381.078314_36611_35400 | -
rxn00414_c0: hydrogen-carbonate:L-glutamine amido-ligase (ADP-forming, carbamate-phosphorylating) | H2O + 2 ATP + L-Glutamine + H2CO3 -> 2 H+ + 2 ADP + Phosphate + L-Glutamate + Carbamoylphosphate | cytosol | 6.3.5.5, 2.7.2.9 | NODE_10_length_132925_cov_366.674018_63956_67171 and NODE_10_length_132925_cov_366.674018_62672_63877 | -
rxn00469_c0: N2-Acetyl-L-ornithine amidohydrolase | H2O + N-Acetylornithine <-> Acetate + Ornithine | cytosol | 3.5.1.16 | - | -
rxn15972_c0: N-acetyl-L-citrulline amidohydrolase | H2O + N-Acetyl-L-citrulline <-> Acetate + Citrulline | cytosol | 3.5.1.16 | - | -
rxn01434_c0: L-Citrulline:L-aspartate ligase (AMP-forming) | ATP + L-Aspartate + Citrulline -> 2 H+ + AMP + PPi + L-Argininosuccinate | cytosol | 6.3.4.5 | NODE_8_length_153514_cov_386.086205_110676_109777 or NODE_13_length_92717_cov_381.078314_34402_33194 | -
rxn00802_c0: 2-(Nomega-L-arginino)succinate arginine-lyase (fumarate-forming) | L-Argininosuccinate <-> L-Arginine + Fumarate | cytosol | 4.3.2.1 | NODE_13_length_92717_cov_381.078314_33119_31770 | -
rxn07456_c0: rxn07456 | 2 ATP + NH3 + H2CO3 -> 2 H+ + 2 ADP + Phosphate + Carbamoylphosphate | cytosol | 6.3.5.5, 2.7.2.9 | NODE_10_length_132925_cov_366.674018_63956_67171 and NODE_10_length_132925_cov_366.674018_62672_63877 | -

Genes: NODE_10_length_132925_cov_366.674018_63956_67171, NODE_10_length_132925_cov_366.674018_62672_63877, NODE_2_length_231501_cov_405.541759_212939_214654, NODE_13_length_92717_cov_381.078314_38818_37613, NODE_13_length_92717_cov_381.078314_33119_31770, NODE_8_length_153514_cov_386.086205_110676_109777, NODE_13_length_92717_cov_381.078314_34402_33194, NODE_13_length_92717_cov_381.078314_36611_35400, NODE_13_length_92717_cov_381.078314_37565_36750, NODE_13_length_92717_cov_381.078314_40080_39034